lactose degradation III in an organism or community that the file does not name
Subsystem of filtered-Reactions.tbl (DriesClose/Validation-PaRMMoSaHN), a genome-scale metabolic model of an organism or community that the file does not name. It holds 6 reactions and 2 genes.

- H2O + LACT -> D-Glucose + Galactose in the cytosol. Lactose galactohydrolase (EC 3.2.1.23), encoded by KMAKEL_13115 or KMAKEL_17810.
- H2O + beta-Lactose -> beta-D-Glucose + beta D-Galactose in the cytosol. Lactose galactohydrolase (EC 3.2.1.108), encoded by KMAKEL_13115 or KMAKEL_17810.
- H2O + LACT -> Galactose + ALPHA-D-GLUCOSE in the cytosol. Lactose galactohydrolase (EC 3.2.1.23), encoded by KMAKEL_13115 or KMAKEL_17810.
- H2O + LACT -> beta D-Galactose + ALPHA-D-GLUCOSE in the cytosol. Lactose galactohydrolase (EC 3.2.1.108), encoded by KMAKEL_13115 or KMAKEL_17810.
- H2O + LACT -> beta-D-Glucose + beta D-Galactose in the cytosol. Lactase (EC 3.2.1.108), encoded by KMAKEL_13115 or KMAKEL_17810.
- H2O + beta-Lactose -> D-Glucose + Galactose in the cytosol. Lactose galactohydrolase (EC 3.2.1.108), encoded by KMAKEL_13115 or KMAKEL_17810.